Alanine and aspartate metabolism in Lactobacillus delbrueckii subsp. bulgaricus
Subsystem of Lactobacillus delbrueckii subsp. bulgaricus ATCC BAA-365 (opencobra/cobratoolbox), a genome-scale metabolic model of Lactobacillus delbrueckii subsp. bulgaricus. It holds 7 reactions and 11 genes.

1. Alanine Racemase (ALAR), EC 5.1.1.1
   L-alanine <=> D-alanine  (cytosol)
   Genes: 321956.5.peg.281

2. D-alanine--D-alanine ligase (EC 6.3.2.4) (ALAALA)
   2 D-alanine + ATP => ADP + D-Alanyl-D-alanine + H+ + phosphate  (cytosol)
   Genes: 321956.5.peg.144

3. Asparagine Synthase (Glutamine-Hydrolysing) (ASNS1), EC 6.3.5.4
   L-aspartate(1-) + ATP + L-glutamine + H2O => AMP + L-asparagine + L-glutamate(1-) + H+ + Diphosphate  (cytosol)
   Genes: 321956.5.peg.164 or 321956.7.peg.833 or 321956.7.peg.834

4. L-Asparagine Amidohydrolase / Cyanoamino Acid Metabolism / Nitrogen Metabolism Ec:3.5.1.1 Ec:3.5.1.38 (r0127)
   L-asparagine + H2O => L-aspartate(1-) + Ammonium  (cytosol)
   Genes: 321956.7.peg.275

5. asparagine synthetase (ASNS2), EC 6.3.1.1, 6.3.5.4
   L-aspartate(1-) + ATP + Ammonium => AMP + L-asparagine + H+ + Diphosphate  (cytosol)
   Genes: 321956.5.peg.957

6. L-aspartase (ASPT), EC 4.3.1.1
   L-aspartate(1-) => Fumarate + Ammonium  (cytosol)
   Genes: 321956.5.peg.1088 or 321956.5.peg.1402

7. Aspartate Transaminase (ASPTA), EC 2.6.1.1
   2-Oxoglutarate + L-aspartate(1-) <=> L-glutamate(1-) + Oxaloacetate  (cytosol)
   Genes: 321956.5.peg.1380 or 321956.5.peg.656